Atrazine degradation in Limosilactobacillus fermentum
Subsystem of Lactobacillus fermentum 28-3-CHN (Tjmoutinho/Lactobacillus), a genome-scale metabolic model of Limosilactobacillus fermentum. It holds 4 reactions and 3 genes.
The model file names no subsystems; reactions are grouped by the subsystem or pathway that their identifiers have in BiGG, VMH, KEGG or MetaCyc, so a group may be only a fragment of its pathway.

1. rxn04779 (rxn04779_c), EC 3.5.4.-
   H2O + H+ + Cyromazine <=> NH3 + N-Cyclopropylammeline  (cytosol)
   Genes: 575599_._3_._peg_._1644

2. rxn04780 (rxn04780_c), EC 3.5.4.-
   H2O + H+ + N-Cyclopropylammeline <=> NH3 + N-Cyclopropylammelide  (cytosol)
   Genes: 575599_._3_._peg_._1644

3. rxn04781 (rxn04781_c), EC 3.5.4.-
   H2O + H+ + N-Cyclopropylammelide <=> Cyanuric acid + Cyclopropylamine  (cytosol)
   Genes: 575599_._3_._peg_._1644

4. biuret amidohydrolase (rxn03849_c), EC 3.5.1.84
   H2O + Biuret <=> NH3 + Allophanate  (cytosol)
   Genes: 575599_._3_._peg_._1527 or 575599_._3_._peg_._1634

Genes: 575599_._3_._peg_._1644, 575599_._3_._peg_._1527, 575599_._3_._peg_._1634